# Cardiolipin Biosynthesis CL(i-13:0/i-16:0/i-19:0/18:2(9Z,11Z)) (SMP0058419, PW059344)

Organism: Homo sapiens
Category: Disease

## Summary
Cardiolipin (CL) is an important component of the inner mitochondrial membrane where it constitutes about 20% of the total lipid composition. It is essential for the optimal function of numerous enzymes that are involved in mitochondrial energy metabolism. (Wikipedia) Cardiolipin biosynthesis occurs mainly in the mitochondria, but there also exists an alternative synthesis route for CDP-diacylglycerol that takes place in the endoplasmic reticulum. This second route may supplement this pathway. All membrane-localized enzymes are coloured dark green in the image. First, dihydroxyacetone phosphate (or glycerone phosphate) from glycolysis is used by the cytosolic enzyme glycerol-3-phosphate dehydrogenase [NAD(+)] to synthesize sn-glycerol 3-phosphate. Second, the mitochondrial outer membrane enzyme glycerol-3-phosphate acyltransferase esterifies an acyl-group to the sn-1 position of sn-glycerol 3-phosphate to form 1-acyl-sn-glycerol 3-phosphate (lysophosphatidic acid or LPA). Third, the enzyme 1-acyl-sn-glycerol-3-phosphate acyltransferase converts LPA into phosphatidic acid (PA or 1,2-diacyl-sn-glycerol 3-phosphate) by esterifying an acyl-group to the sn-2 position of the glycerol backbone. PA is then transferred to the inner mitochondrial membrane to continue cardiolipin synthesis. Fourth, magnesium-dependent phosphatidate cytidylyltransferase catalyzes the conversion of PA into CDP-diacylglycerol. Fifth, CDP-diacylglycerol--glycerol-3-phosphate 3-phosphatidyltransferase synthesizes phosphatidylglycerophosphate (PGP). Sixth, phosphatidylglycerophosphatase and protein-tyrosine phosphatase dephosphorylates PGP to form phosphatidylglycerol (PG). Last, cardiolipin synthase catalyzes the synthesis of cardiolipin by transferring a phosphatidyl group from a second CDP-diacylglycerol to PG. It requires a divalent metal cation cofactor. Newly synthesized cardiolipins undergo remodeling, a process carried out by the enzyme tafazzin. A mutated tafazzin gene disrupts this post-synthetic remodeling and causes Barth syndrome (BTHS), an X-linked human disease (PMID: 16973164). BTHS patients seem to lack acyl specificity and consequently, many potential cardiolipin species can exist (PMID: 16226238).

## Reactions and transport
1. NADH + Dihydroxyacetone phosphate + Hydrogen Ion => NAD + Glycerol 3-phosphate; enzyme: Glycerol-3-phosphate dehydrogenase [NAD(+)], cytoplasmic (GPD1)
2. Isotridecanoyl-CoA + Glycerol 3-phosphate => Coenzyme A + LPA(i-13:0/0:0); enzyme: Glycerol-3-phosphate acyltransferase 1, mitochondrial (GPAM)
3. LPA(i-13:0/0:0) + Isohexadecanoyl-CoA => Coenzyme A + PA(i-13:0/i-16:0); enzyme: 1-acyl-sn-glycerol-3-phosphate acyltransferase epsilon (AGPAT5)
4. PA(i-13:0/i-16:0) + Cytidine triphosphate => CDP-DG(i-13:0/i-16:0) + Pyrophosphate; enzyme: Phosphatidate cytidylyltransferase 2 (CDS2); EC 2.7.7.41
5. CDP-DG(i-13:0/i-16:0) + Glycerol 3-phosphate => Cytidine monophosphate + PGP(i-13:0/i-16:0); enzyme: CDP-diacylglycerol--glycerol-3-phosphate 3-phosphatidyltransferase, mitochondrial (PGS1); EC 2.7.8.5
6. Water + PGP(i-13:0/i-16:0) => PG(i-13:0/i-16:0) + Phosphate; enzyme: Phosphatidylglycerophosphatase and protein-tyrosine phosphatase 1 (PTPMT1)
7. PG(i-13:0/i-16:0) + CDP-DG(i-19:0/18:2(9Z,11Z)) => Cytidine monophosphate + CL(i-13:0/i-16:0/i-19:0/18:2(9Z,11Z)); enzyme: Cardiolipin synthase (CRLS1)

## Linked pathways
Glycolysis via Dihydroxyacetone phosphate

## Proteins
Phosphatidate cytidylyltransferase 2 (CDS2, O95674); Cardiolipin synthase (CRLS1, Q9UJA2); CDP-diacylglycerol--glycerol-3-phosphate 3-phosphatidyltransferase, mitochondrial (PGS1, Q32NB8); Glycerol-3-phosphate acyltransferase 1, mitochondrial (GPAM, Q9HCL2); Glycerol-3-phosphate dehydrogenase [NAD(+)], cytoplasmic (GPD1, P21695); Phosphatidylglycerophosphatase and protein-tyrosine phosphatase 1 (PTPMT1, Q8WUK0); 1-acyl-sn-glycerol-3-phosphate acyltransferase epsilon (AGPAT5, Q9NUQ2)

## Metabolites
CDP-DG(i-13:0/i-16:0); CDP-DG(i-19:0/18:2(9Z,11Z)); CL(i-13:0/i-16:0/i-19:0/18:2(9Z,11Z)); Coenzyme A; Cytidine monophosphate; Cytidine triphosphate; Dihydroxyacetone phosphate; Glycerol 3-phosphate; Hydrogen Ion; Isohexadecanoyl-CoA; Isotridecanoyl-CoA; LPA(i-13:0/0:0); NAD; NADH; PA(i-13:0/i-16:0); PG(i-13:0/i-16:0); PGP(i-13:0/i-16:0); Phosphate; Pyrophosphate; Water

## References
PMID 16678169, PMID 21173190, PMID 22409430, PMID 18238778, PMID 16460752, PMID 24549054, PMID 7772607, PMID 14702039, PMID 17974005